Cardiolipin Biosynthesis CL(i-12:0/14:0/17:0/a-21:0) (SMP0675740)

Organism: Rattus norvegicus
Category: Metabolite Pathway / Metabolic
Propagated by homology from SMP0230973

Description
Cardiolipin (CL) is an important component of the inner mitochondrial membrane where it constitutes about 20% of the total lipid composition. It is essential for the optimal function of numerous enzymes that are involved in mitochondrial energy metabolism (Wikipedia). Cardiolipin biosynthesis occurs mainly in the mitochondria, but there also exists an alternative synthesis route for CDP-diacylglycerol that takes place in the endoplasmic reticulum. This second route may supplement this pathway. All membrane-localized enzymes are coloured dark green in the image. First, dihydroxyacetone phosphate (or glycerone phosphate) from glycolysis is used by the cytosolic enzyme glycerol-3-phosphate dehydrogenase [NAD(+)] to synthesize sn-glycerol 3-phosphate. Second, the mitochondrial outer membrane enzyme glycerol-3-phosphate acyltransferase esterifies an acyl-group to the sn-1 position of sn-glycerol 3-phosphate to form 1-acyl-sn-glycerol 3-phosphate (lysophosphatidic acid or LPA). Third, the enzyme 1-acyl-sn-glycerol-3-phosphate acyltransferase converts LPA into phosphatidic acid (PA or 1,2-diacyl-sn-glycerol 3-phosphate) by esterifying an acyl-group to the sn-2 position of the glycerol backbone. PA is then transferred to the inner mitochondrial membrane to continue cardiolipin synthesis. Fourth, magnesium-dependent phosphatidate cytidylyltransferase catalyzes the conversion of PA into CDP-diacylglycerol. Fifth, CDP-diacylglycerol--glycerol-3-phosphate 3-phosphatidyltransferase synthesizes phosphatidylglycerophosphate (PGP). Sixth, phosphatidylglycerophosphatase and protein-tyrosine phosphatase dephosphorylates PGP to form phosphatidylglycerol (PG). Last, cardiolipin synthase catalyzes the synthesis of cardiolipin by transferring a phosphatidyl group from a second CDP-diacylglycerol to PG. It requires a divalent metal cation cofactor.

References
PMID 15057822, PMID 22673903, PMID 15489334, PMID 15632090